A KEGG organism pathway
Organism: Acinetobacter sp. AS23 (Prokaryotes > Bacteria > other Gammaproteobacteria > Acinetobacter)
The steps and any description are KEGG's general ones. This genome's genes are matched to them by orthology.
Only part of this genome's gene assignments is listed here.

Reactions:
* Thiamin monophosphate => Thiamin diphosphate. ATP + Thiamin monophosphate <=> ADP + Thiamin diphosphate (R00617, EC 2.7.4.16). Catalysed by thiamine-monophosphate kinase: thiL (K6I41_00445).

Name of this pathway: Thiamine metabolism - Acinetobacter sp. AS23
KEGG pathway aasz00730
Class: Metabolism > Metabolism of cofactors and vitamins
